One subsystem of Model Exported from COBRA Toolbox (emilpaulitz/PCM), a genome-scale metabolic model of Arabidopsis thaliana: 7 reactions and 9 genes.

1. L-Valine:2-oxoglutarate aminotransferase, EC 2.6.1.42
   alpha-Ketoglutarate, 2-Oxoglutarate + L-Valine <=> Glutamate + 3-Methyl-2-oxobutanoate  (chloroplast)
   Genes: HHK36_009709
   Rhea 24813, 24814; KEGG R01214; MetaNetX MNXR96230

2. (R)-2,3-Dihydroxy-3-methylbutanoate hydro-lyase, EC 4.2.1.9
   (R)-2,3-dihydroxy-3-methylbutanoate <=> H2O, water + 3-Methyl-2-oxobutanoate  (chloroplast)
   Rhea 20936, 20937; KEGG R04441; MetaNetX MNXR97358

3. 3-aminopropanal:NAD+ oxidoreductase, EC 1.2.1.19, 1.2.1.3, 1.2.1.5
   H2O, water + NAD+ + 3-Aminopropanal => NADH + H+, proton + beta-Alanine  (chloroplast)
   Genes: ALDH3I1 or ALDH10A8
   Rhea 30695, 30696; KEGG R00904; MetaNetX MNXR152952
   Note: Imported from aragem model, gpr from Uniprot

4. (R)-2,3-dihydroxy-3-methylbutanoate:NADP+ oxidoreductase (isomerizing), EC 1.1.1.86
   NADP+ + (R)-2,3-dihydroxy-3-methylbutanoate <=> NADPH + H+, proton + 2-Acetolactate  (chloroplast)
   Genes: HHK36_003580 or HHK36_003583 or HHK36_005102 or HHK36_006304 or lcl_JABCRI010000002.1_prot_KAF8411044.1_1215
   Rhea 22068, 22069; KEGG R04439; MetaNetX MNXR173045

5. 5,6-Dihydrouracil:NADP+ oxidoreductase, EC 1.3.1.2
   NADP+ + 5,6-Dihydrouracil <=> NADPH + H+, proton + Uracil  (chloroplast)
   Genes: PYD1
   Rhea 18093, 18094; KEGG R00978; MetaNetX MNXR198955

6. 3-ureidopropanoate amidohydrolase, EC 3.5.1.6
   H2O, water + H+, proton + 3-Ureidopropionate => CO2, carbon dioxide + Ammonia + beta-Alanine  (chloroplast)
   Genes: unknown gene
   Rhea 11184, 11185; KEGG R00905; MetaNetX MNXR96347
   Note: Evidence and GPR from Uniprot or BRENDA

7. 5,6-dihydrouracil amidohydrolase, EC 3.5.2.2
   H2O, water + 5,6-Dihydrouracil <=> 3-Ureidopropionate  (chloroplast)
   Genes: unknown gene
   Rhea 16121, 16122; KEGG R02269; MetaNetX MNXR97432
   Note: Evidence and GPR from Uniprot or BRENDA

Genes: HHK36_009709, HHK36_003580, HHK36_003583, HHK36_005102, HHK36_006304, lcl_JABCRI010000002.1_prot_KAF8411044.1_1215, ALDH3I1, ALDH10A8, PYD1

Subsystem: Pantothenate and CoA biosynthesis